Oxidative phosphorylation in Saccharomyces cerevisiae S288C
Subsystem of The Consensus Genome-Scale Metabolic Model of Yeast (hongzhonglu/digital_cell_course), a genome-scale metabolic model of Saccharomyces cerevisiae S288C. It holds 12 reactions and 55 genes.

- ADP [mitochondrion] + 3 H+ [cytoplasm] + phosphate [mitochondrion] => ATP [mitochondrion] + 2 H+ [mitochondrion] + H2O [mitochondrion]. ATP synthase (EC 3.6.3.14), encoded by ATP8 [Q0080] and ATP6 [Q0085] and OLI1 [Q0130] and ATP1 [YBL099W] and ATP3 [YBR039W] and ATP16 [YDL004W] and ATP5 [YDR298C] and ATP17 [YDR377W] and ATP2 [YJR121W] and ATP7 [YKL016C] and ATP14 [YLR295C] and ATP18 [YML081C-A] and ATP4 [YPL078C] and ATP15 [YPL271W] and TIM11 [YDR322C-A] and ATP20 [YPR020W] and ATP19 [YOL077W-A]. PMID 6223276, 10576729. MetaNetX MNXR96136.
- diphosphate + H2O => H+ + 2 phosphate in the cytoplasm. inorganic diphosphatase (EC 3.6.1.1), encoded by IPP1 [YBR011C]. PMID 8224193. KEGG R00004; MetaNetX MNXR100808.
- diphosphate + H2O => H+ + 2 phosphate in the mitochondrion. inorganic diphosphatase (EC 3.6.1.1), encoded by PPA2 [YMR267W]. PMID 1648084. KEGG R00004; MetaNetX MNXR100808.
- H+ [cytoplasm] + NADH [cytoplasm] + ubiquinone-6 [mitochondrion] => NAD [cytoplasm] + ubiquinol-6 [mitochondrion]. NADH dehydrogenase, cytosolic/mitochondrial (EC 1.6.5.9), encoded by NDE2 [YDL085W] or NDE1 [YMR145C]. PMID 9733747. MetaNetX MNXR101868.
- H+ + NADH + ubiquinone-6 => NAD + ubiquinol-6 in the mitochondrion. NADH:ubiquinone oxidoreductase (EC 1.6.5.9), encoded by NDI1 [YML120C]. MetaNetX MNXR101869.
- 2 ATP [cytoplasm] + H2O [cytoplasm] => 2 ADP [cytoplasm] + H+ [cytoplasm] + polyphosphate [vacuole]. polyphosphate polymerase, c (EC 2.7.4.1), encoded by VTC4 [YJL012C]. KEGG R02184. Volatile esters and polyphosphate curation (PR #337)
- H2O + polyphosphate <=> H+ + 2 phosphate in the vacuole. polyphosphate phosphohydrolase, v (EC 3.6.1.10, 3.6.1.11), encoded by PPX1 [YHR201C] or PPN1 [YDR452W]. KEGG R03042; MetaNetX MNXR107906. Volatile esters and polyphosphate curation (PR #337)
- H2O + polyphosphate <=> H+ + 2 phosphate in the mitochondrion. polyphosphate phosphohydrolase, m (EC 3.6.1.10, 3.6.1.11), encoded by PPX1 [YHR201C] or PPN1 [YDR452W]. KEGG R03042. Volatile esters and polyphosphate curation (PR #337)
- H2O + polyphosphate <=> H+ + 2 phosphate in the nucleus. polyphosphate phosphohydrolase, n (EC 3.6.1.10, 3.6.1.11), encoded by PPX1 [YHR201C] or PPN1 [YDR452W]. KEGG R03042. Volatile esters and polyphosphate curation (PR #337)
- ferrocytochrome c [mitochondrion] + 1.266 H+ [mitochondrion] + 0.25 oxygen [mitochondrion] => ferricytochrome c [mitochondrion] + 0.633 H+ [cytoplasm] + 0.5 H2O [mitochondrion]. ferrocytochrome-c:oxygen oxidoreductase (EC 1.9.3.1), encoded by (COX1 [Q0045] and COX2 [Q0250] and COX3 [Q0275] and COX9 [YDL067C] and CYC7 [YEL039C] and COX4 [YGL187C] and COX13 [YGL191W] and COX6 [YHR051W] and COX5B [YIL111W] and COX12 [YLR038C] and COX8 [YLR395C] and COX7 [YMR256C]) or (COX1 [Q0045] and COX2 [Q0250] and COX3 [Q0275] and COX9 [YDL067C] and CYC7 [YEL039C] and COX4 [YGL187C] and COX13 [YGL191W] and COX6 [YHR051W] and COX12 [YLR038C] and COX8 [YLR395C] and COX7 [YMR256C] and COX5A [YNL052W]) or (COX1 [Q0045] and COX2 [Q0250] and COX3 [Q0275] and COX9 [YDL067C] and COX4 [YGL187C] and COX13 [YGL191W] and COX6 [YHR051W] and COX5B [YIL111W] and CYC1 [YJR048W] and COX12 [YLR038C] and COX8 [YLR395C] and COX7 [YMR256C]) or (COX1 [Q0045] and COX2 [Q0250] and COX3 [Q0275] and COX9 [YDL067C] and COX4 [YGL187C] and COX13 [YGL191W] and COX6 [YHR051W] and CYC1 [YJR048W] and COX12 [YLR038C] and COX8 [YLR395C] and COX7 [YMR256C] and COX5A [YNL052W]) or (COX1 [Q0045] and COX2 [Q0250] and COX3 [Q0275] and COX9 [YDL067C] and COX23 [YHR116W] and COX20 [YDR231C] and COX18 [YGR062C] and COX16 [YJL003W] and COX11 [YPL132W] and COX19 [YLL018C-A]). PMID 21964735. KEGG R00081; MetaNetX MNXR138955. MetaNetX ID curated (PR #220)
- 2 ferricytochrome c [mitochondrion] + 1.266 H+ [mitochondrion] + ubiquinol-6 [mitochondrion] => 2 ferrocytochrome c [mitochondrion] + 2.532 H+ [cytoplasm] + ubiquinone-6 [mitochondrion]. ubiquinol:ferricytochrome c reductase (EC 1.10.2.2), encoded by (COB [Q0105] and COR1 [YBL045C] and QCR7 [YDR529C] and RIP1 [YEL024W] and CYC7 [YEL039C] and QCR6 [YFR033C] and QCR9 [YGR183C] and QCR10 [YHR001W-A] and QCR8 [YJL166W] and CYT1 [YOR065W] and QCR2 [YPR191W]) or (COB [Q0105] and COR1 [YBL045C] and QCR7 [YDR529C] and RIP1 [YEL024W] and QCR6 [YFR033C] and QCR9 [YGR183C] and QCR10 [YHR001W-A] and QCR8 [YJL166W] and CYC1 [YJR048W] and CYT1 [YOR065W] and QCR2 [YPR191W]).
- 2 ferricytochrome c [mitochondrion] + 2 thiosulfate [cytoplasm] <=> 2 ferrocytochrome c [mitochondrion] + tetrathionate [cytoplasm]. thiosulfate:ferricytochrome-c oxidoreductase (EC 1.8.2.2), no gene assigned. KEGG R00029; MetaNetX MNXR138952. added after the Biolog update (PR #149); R00029;tetrathionate_S Source | MetaNetX ID curated (PR #220) | KEGG ID curated (PR #220) | model.S(2597,3743) curated (PR #222) | model.S(2598,3743) curated (PR #222)